Organism: Homo sapiens
Category: Metabolic

Summary
A triglyceride (TG, triacylglycerol, TAG, or triacylglyceride) is an ester derived from glycerol and three fatty acids. Triglycerides are the main constituents of body fat in humans and other animals, as well as vegetable fat. They are also present in the blood to enable the bidirectional transference of adipose fat and blood glucose from the liver, and are a major component of human skin oils. (Wikipedia) De novo biosynthesis of triglycerides is also known as the phosphatidic acid pathway, and it is mainly associated with the liver and adipose tissue. All membrane-localized enzymes are coloured dark green in the image. First, dihydroxyacetone phosphate (or glycerone phosphate) from glycolysis is used by the cytosolic enzyme glycerol-3-phosphate dehydrogenase [NAD(+)] to synthesize sn-glycerol 3-phosphate. Second, the mitochondrial outer membrane enzyme glycerol-3-phosphate acyltransferase esterifies an acyl-group to the sn-1 position of sn-glycerol 3-phosphate to form 1-acyl-sn-glycerol 3-phosphate (lysophosphatidic acid or LPA). The next three steps are localized to the endoplasmic reticulum membrane. The enzyme 1-acyl-sn-glycerol-3-phosphate acyltransferase converts LPA into phosphatidic acid (1,2-diacyl-sn-glycerol 3-phosphate) by esterifying an acyl-group to the sn-2 position of the glycerol backbone. Next, magnesium-dependent phosphatidate phosphatase catalyzes the conversion of phosphatidic acid into diacylglycerol. Last, the enzyme diacylglycerol O-acyltransferase synthesizes triacylglycerol from diacylglycerol and a fatty acyl-CoA.

Proteins
Glycerol-3-phosphate acyltransferase 1, mitochondrial (GPAM, Q9HCL2); Glycerol-3-phosphate dehydrogenase [NAD(+)], cytoplasmic (GPD1, P21695); 1-acyl-sn-glycerol-3-phosphate acyltransferase alpha (AGPAT1, Q99943); Diacylglycerol O-acyltransferase 1 (DGAT1, O75907); Phosphatidate phosphatase LPIN1 (LPIN1, Q14693)

Metabolites
Coenzyme A; DG(i-20:0/i-21:0/0:0); Dihydroxyacetone phosphate; Glycerol 3-phosphate; Hydrogen Ion; Isoeicosanoyl-CoA; Isoheneicosanoyl-CoA; LPA(i-20:0/0:0); NAD; NADH; PA(i-20:0/i-21:0); Phosphate; TG(i-20:0/i-21:0/14:0); Tetradecanoyl-CoA; Water

Steps
1. NADH + Dihydroxyacetone phosphate + Hydrogen Ion => NAD + Glycerol 3-phosphate; catalysed by Glycerol-3-phosphate dehydrogenase [NAD(+)], cytoplasmic (GPD1)
2. Isoeicosanoyl-CoA + Glycerol 3-phosphate => Coenzyme A + LPA(i-20:0/0:0); catalysed by Glycerol-3-phosphate acyltransferase 1, mitochondrial (GPAM)
3. LPA(i-20:0/0:0) + Isoheneicosanoyl-CoA => Coenzyme A + PA(i-20:0/i-21:0); catalysed by 1-acyl-sn-glycerol-3-phosphate acyltransferase alpha (AGPAT1)
4. PA(i-20:0/i-21:0) + Water => DG(i-20:0/i-21:0/0:0) + Phosphate; catalysed by Phosphatidate phosphatase LPIN1 (LPIN1)
5. DG(i-20:0/i-21:0/0:0) + Tetradecanoyl-CoA => Coenzyme A + TG(i-20:0/i-21:0/14:0); catalysed by Diacylglycerol O-acyltransferase 1 (DGAT1)

Linked pathways
Glycolysis via Dihydroxyacetone phosphate

References
PMID 18238778, PMID 21873652, PMID 16214399, PMID 8944226, PMID 24549054, PMID 7772607, PMID 14702039, PMID 17974005

Pathway: De Novo Triacylglycerol Biosynthesis TG(i-20:0/i-21:0/14:0) (SMP0040624, PW041528)